Purine catabolism in Aliivibrio salmonicida
Subsystem of Aliivibrio_salmonicida_A_A25_bc69_testmultiplegenomes (TheMEMOLab/SalmonMicrobialGenomeAtlas_SMGA), a genome-scale metabolic model of Aliivibrio salmonicida. It holds 10 reactions and 12 genes.

1. Adenosine Deaminase (ADA), EC 3.5.4.4
   Adenosine + H2O + H+ => Inosine + Ammonium  (cytosol)
   Genes: Aliivibrio_salmonicida_A_A25_bc69__testmultiplegenomes.RAST.CDS.84

2. Purine-Nucleoside Phosphorylase (Inosine) (PUNP5), EC 2.4.2.1, 2.4.2.15
   Inosine + phosphate <=> Hypoxanthine + alpha-D-Ribose 1-phosphate  (cytosol)
   Genes: Aliivibrio_salmonicida_A_A25_bc69__testmultiplegenomes.RAST.CDS.509 or Aliivibrio_salmonicida_A_A25_bc69__testmultiplegenomes.RAST.CDS.3347

3. Purine-Nucleoside Phosphorylase (Deoxyinosine) (PUNP6), EC 2.4.2.1, 2.4.2.4
   Deoxyinosine + phosphate <=> 2-Deoxy-D-ribose 1-phosphate + Hypoxanthine  (cytosol)
   Genes: Aliivibrio_salmonicida_A_A25_bc69__testmultiplegenomes.RAST.CDS.509 or Aliivibrio_salmonicida_A_A25_bc69__testmultiplegenomes.RAST.CDS.3347

4. Purine-Nucleoside Phosphorylase (Deoxyadenosine) (PUNP2), EC 2.4.2.1
   2-deoxyadenosine + phosphate <=> 2-Deoxy-D-ribose 1-phosphate + Adenine  (cytosol)
   Genes: Aliivibrio_salmonicida_A_A25_bc69__testmultiplegenomes.RAST.CDS.3347 or Aliivibrio_salmonicida_A_A25_bc69__testmultiplegenomes.RAST.CDS.509

5. Purine-Nucleoside Phosphorylase (Deoxyguanosine) (PUNP4), EC 2.4.2.1, 2.4.2.4
   Deoxyguanosine + phosphate <=> 2-Deoxy-D-ribose 1-phosphate + Guanine  (cytosol)
   Genes: Aliivibrio_salmonicida_A_A25_bc69__testmultiplegenomes.RAST.CDS.509 or Aliivibrio_salmonicida_A_A25_bc69__testmultiplegenomes.RAST.CDS.3347

6. Purine-Nucleoside Phosphorylase (Guanosine) (PUNP3), EC 2.4.2.1, 2.4.2.15
   Guanosine + phosphate <=> Guanine + alpha-D-Ribose 1-phosphate  (cytosol)
   Genes: Aliivibrio_salmonicida_A_A25_bc69__testmultiplegenomes.RAST.CDS.3347 or Aliivibrio_salmonicida_A_A25_bc69__testmultiplegenomes.RAST.CDS.509

7. Ap5A hydrolase (AP5AH), EC 3.6.1.61
   P1,P5-Bis(5-adenosyl) pentaphosphate + H2O => ADP + ATP + 2 H+  (cytosol)
   Genes: Aliivibrio_salmonicida_A_A25_bc69__testmultiplegenomes.RAST.CDS.252

8. 5-Nucleotidase (IMP) (NTD11), EC 3.1.3.5, 3.1.3.99
   H2O + IMP => Inosine + phosphate  (cytosol)
   Genes: Aliivibrio_salmonicida_A_A25_bc69__testmultiplegenomes.RAST.CDS.2355 or (Aliivibrio_salmonicida_A_A25_bc69__testmultiplegenomes.RAST.CDS.1101 or Aliivibrio_salmonicida_A_A25_bc69__testmultiplegenomes.RAST.CDS.1100 or Aliivibrio_salmonicida_A_A25_bc69__testmultiplegenomes.RAST.CDS.3355 or Aliivibrio_salmonicida_A_A25_bc69__testmultiplegenomes.RAST.CDS.792) or (Aliivibrio_salmonicida_A_A25_bc69__testmultiplegenomes.RAST.CDS.2355 or Aliivibrio_salmonicida_A_A25_bc69__testmultiplegenomes.RAST.CDS.45)

9. xanthine phosphoribosyltransferase (XPPT), EC 2.4.2.22, 2.4.2.8
   5-Phospho-alpha-D-ribose 1-diphosphate + Xanthine => Diphosphate + Xanthosine 5-phosphate  (cytosol)
   Genes: Aliivibrio_salmonicida_A_A25_bc69__testmultiplegenomes.RAST.CDS.752

10. Guanosine 5-Triphosphate Pyrophosphohydrolase (r0119)
   GTP + H2O => GMP + H+ + Diphosphate  (cytosol)
   Genes: Aliivibrio_salmonicida_A_A25_bc69__testmultiplegenomes.RAST.CDS.2362

Genes: Aliivibrio_salmonicida_A_A25_bc69__testmultiplegenomes.RAST.CDS.84, Aliivibrio_salmonicida_A_A25_bc69__testmultiplegenomes.RAST.CDS.252, Aliivibrio_salmonicida_A_A25_bc69__testmultiplegenomes.RAST.CDS.2355, Aliivibrio_salmonicida_A_A25_bc69__testmultiplegenomes.RAST.CDS.1101, Aliivibrio_salmonicida_A_A25_bc69__testmultiplegenomes.RAST.CDS.1100, Aliivibrio_salmonicida_A_A25_bc69__testmultiplegenomes.RAST.CDS.3355, Aliivibrio_salmonicida_A_A25_bc69__testmultiplegenomes.RAST.CDS.792, Aliivibrio_salmonicida_A_A25_bc69__testmultiplegenomes.RAST.CDS.45, Aliivibrio_salmonicida_A_A25_bc69__testmultiplegenomes.RAST.CDS.3347, Aliivibrio_salmonicida_A_A25_bc69__testmultiplegenomes.RAST.CDS.509, Aliivibrio_salmonicida_A_A25_bc69__testmultiplegenomes.RAST.CDS.752, Aliivibrio_salmonicida_A_A25_bc69__testmultiplegenomes.RAST.CDS.2362